One subsystem of Path2Models BMID000000141125, a genome-scale metabolic model of Haliscomenobacter hydrossis (strain ATCC 27775 / DSM 1100 / LMG 10767 / O): 1 reaction and 1 gene.
The model assigns no subsystems; reactions are grouped by the KEGG pathway of their KEGG reaction, so a group may be only a fragment of its pathway. Arrows are two-way because the pipeline did not curate directions.

- H2O + choloyl-CoA <=> H(+) + CoA + cholate in the intracellular. choloyl-CoA hydrolase (EC 3.1.2.27), encoded by MetaCyc_GI21_40_MONOMER.

Subsystem: Primary bile acid biosynthesis